Generated by homology with MetaCyc database (JunGeng/Microbiota-D3): adenosine ribonucleotides de novo biosynthesis
Organism: Phocaeicola vulgatus ATCC 8482
3 reactions and 3 genes.

reaction | equation | compartment | EC | gene rule | PMID
adenylosuccinate synthetase;adenylosuccinate synthase | GTP + IMP + L-aspartate => adenylo-succinate + GDP + 2 H+ + phosphate | system | 6.3.4.4 | BVU_RS10230 [WP_005841117.1] | -
adenylosuccinate lyase | adenylo-succinate <=> AMP + fumarate | system | 4.3.2.2 | purB [WP_005839180.1] | -
adenylate kinase;AMP kinase | AMP + ATP <=> 2 ADP | system | 2.7.4.3 | BVU_RS08550 [WP_005839600.1] | -